A KEGG organism pathway
Organism: Bacillus sp. 275 (Prokaryotes > Bacteria > Bacilli > Bacillus)
Genes are placed on KEGG's reference pathway by orthology. The organism may not use every step.

Reaction sequence 1:
(1) L-Glutamyl-tRNA(Glu) => (S)-4-Amino-5-oxopentanoate. L-Glutamyl-tRNA(Glu) + NADPH + H+ <=> (S)-4-Amino-5-oxopentanoate + tRNA(Glu) + NADP+ (R04109, EC 1.2.1.70). Catalysed by glutamyl-tRNA reductase: BZ167_16395.
(2) (S)-4-Amino-5-oxopentanoate => 5-Aminolevulinate. 5-Aminolevulinate <=> (S)-4-Amino-5-oxopentanoate (R02272, EC 5.4.3.8). Catalysed by glutamate-1-semialdehyde 2,1-aminomutase: BZ167_05280, BZ167_16420.
(3) 5-Aminolevulinate => Porphobilinogen. 2 5-Aminolevulinate <=> Porphobilinogen + 2 H2O (R00036, EC 4.2.1.24). Catalysed by porphobilinogen synthase: BZ167_16415.
(4) Porphobilinogen => Hydroxymethylbilane. 4 Porphobilinogen + H2O <=> Hydroxymethylbilane + 4 Ammonia (R00084, EC 2.5.1.61). Catalysed by hydroxymethylbilane synthase: BZ167_16405.
(5) Hydroxymethylbilane => Uroporphyrinogen III. Hydroxymethylbilane <=> Uroporphyrinogen III + H2O (R03165, EC 4.2.1.75). Catalysed by uroporphyrinogen-III synthase: BZ167_03345, BZ167_16410; uroporphyrinogen III methyltransferase / synthase: BZ167_07980.
(6) Uroporphyrinogen III => Coproporphyrinogen III. Uroporphyrinogen III <=> Coproporphyrinogen III + 4 CO2 (R03197, EC 4.1.1.37). Catalysed by uroporphyrinogen decarboxylase: BZ167_04430.
(7) Coproporphyrinogen III => Coproporphyrin III. Coproporphyrinogen III + 3 Oxygen <=> Coproporphyrin III + 3 Hydrogen peroxide (R04178, EC 1.3.3.15). Catalysed by protoporphyrinogen/coproporphyrinogen III oxidase: BZ167_04420.
(8) Coproporphyrin III => Fe-coproporphyrin III. Fe-coproporphyrin III + 2 H+ <=> Coproporphyrin III + Fe2+ (R11329, EC 4.99.1.9). Catalysed by protoporphyrin/coproporphyrin ferrochelatase: BZ167_04425.
(9) Fe-coproporphyrin III => Heme. Fe-coproporphyrin III + 2 Hydrogen peroxide <=> Heme + 2 CO2 + 4 H2O (R11522, EC 1.3.98.5). Catalysed by hydrogen peroxide-dependent heme synthase: BZ167_11380.

Reaction sequence 2:
(1) L-Glutamyl-tRNA(Glu) => (S)-4-Amino-5-oxopentanoate. Reaction R04109 (BZ167_16395), as in step 1 of reaction sequence 1.
(2) (S)-4-Amino-5-oxopentanoate => 5-Aminolevulinate. Reaction R02272 (BZ167_05280, BZ167_16420), as in step 2 of reaction sequence 1.
(3) 5-Aminolevulinate => Porphobilinogen. Reaction R00036 (BZ167_16415), as in step 3 of reaction sequence 1.
(4) Porphobilinogen => Hydroxymethylbilane. Reaction R00084 (BZ167_16405), as in step 4 of reaction sequence 1.
(5) Hydroxymethylbilane => Uroporphyrinogen III. Reaction R03165 (BZ167_03345, BZ167_16410, BZ167_07980), as in step 5 of reaction sequence 1.
(6) Uroporphyrinogen III => Precorrin 2. 2 S-Adenosyl-L-methionine + Uroporphyrinogen III <=> 2 S-Adenosyl-L-homocysteine + Precorrin 2 (R03194, EC 2.1.1.107). Catalysed by uroporphyrin-III C-methyltransferase: BZ167_01610; uroporphyrinogen III methyltransferase / synthase: BZ167_07980.
(7) Precorrin 2 => Sirohydrochlorin. Precorrin 2 + NAD+ <=> Sirohydrochlorin + NADH + H+ (R03947, EC 1.3.1.76). Catalysed by precorrin-2 dehydrogenase: BZ167_01600.
(8) Sirohydrochlorin => Siroheme. Siroheme + 2 H+ <=> Fe2+ + Sirohydrochlorin (R02864, EC 4.99.1.4). Catalysed by sirohydrochlorin ferrochelatase: BZ167_01605.

Reaction sequence 3 (genes listed for only part of it):
(1) L-Glutamate => L-Glutamyl-tRNA(Glu). Reaction R05578. No gene is listed for this step.
(2) L-Glutamyl-tRNA(Glu) => (S)-4-Amino-5-oxopentanoate. Reaction R04109 (BZ167_16395), as in step 1 of reaction sequence 1.
(3) (S)-4-Amino-5-oxopentanoate => 5-Aminolevulinate. Reaction R02272 (BZ167_05280, BZ167_16420), as in step 2 of reaction sequence 1.
(4) 5-Aminolevulinate => Porphobilinogen. Reaction R00036 (BZ167_16415), as in step 3 of reaction sequence 1.
(5) Porphobilinogen => Hydroxymethylbilane. Reaction R00084 (BZ167_16405), as in step 4 of reaction sequence 1.
(6) Hydroxymethylbilane => Uroporphyrinogen III. Reaction R03165 (BZ167_03345, BZ167_16410, BZ167_07980), as in step 5 of reaction sequence 1.
(7) Uroporphyrinogen III => Coproporphyrinogen III. Reaction R03197 (BZ167_04430), as in step 6 of reaction sequence 1.
(8) Coproporphyrinogen III => Protoporphyrinogen IX. Coproporphyrinogen III + 2 S-Adenosyl-L-methionine <=> Protoporphyrinogen IX + 2 CO2 + 2 L-Methionine + 2 5'-Deoxyadenosine (R06895, EC 1.3.98.3). Catalysed by oxygen-independent coproporphyrinogen III oxidase: BZ167_04595, BZ167_17195.
(9) Protoporphyrinogen IX => Protoporphyrin. Protoporphyrinogen IX + 3 Oxygen <=> Protoporphyrin + 3 Hydrogen peroxide (R03222, EC 1.3.3.4). Catalysed by protoporphyrinogen/coproporphyrinogen III oxidase: BZ167_04420.
(10) Protoporphyrin => Heme. Protoporphyrin + Fe2+ <=> Heme + 2 H+ (R00310, EC 4.98.1.1). Catalysed by protoporphyrin/coproporphyrin ferrochelatase: BZ167_04425.

Further reactions:
Cob(II)yrinate a,c diamide => Adenosyl cobyrinate a,c diamide. 2 ATP + 2 Cob(II)yrinate a,c diamide + [Reduced NADPH---hemoprotein reductase] <=> 2 Triphosphate + 2 Adenosyl cobyrinate a,c diamide + [Oxidized NADPH---hemoprotein reductase] (R12184, EC 2.5.1.17). Catalysed by cob(I)alamin adenosyltransferase: BZ167_13755.
Cob(I)yrinate a,c diamide => Adenosyl cobyrinate a,c diamide. Cob(I)yrinate a,c diamide + ATP <=> Adenosyl cobyrinate a,c diamide + Triphosphate (R05220, EC 2.5.1.17). Catalysed by cob(I)alamin adenosyltransferase: BZ167_13755.
Uroporphyrinogen I => Coproporphyrinogen I. Uroporphyrinogen I <=> Coproporphyrinogen I + 4 CO2 (R04972, EC 4.1.1.37). Catalysed by uroporphyrinogen decarboxylase: BZ167_04430.
Heme => Heme O. Heme + H2O + trans,trans-Farnesyl diphosphate <=> Heme O + Diphosphate (R07411, EC 2.5.1.141). Catalysed by heme o synthase: BZ167_01965, BZ167_05460.
Heme => 5-Oxo-delta-bilirubin + Fe2+. Heme + 5 Reduced acceptor + 4 Oxygen <=> 5-Oxo-delta-bilirubin + Fe2+ + Formaldehyde + 5 Acceptor + 4 H2O (R10468, EC 1.14.99.48). Catalysed by heme oxygenase (staphylobilin-producing): BZ167_05965.
Cob(I)alamin => Cobamide coenzyme. ATP + Cob(I)alamin <=> Triphosphate + Cobamide coenzyme (R01492, EC 2.5.1.17). Catalysed by cob(I)alamin adenosyltransferase: BZ167_13755.
Cobinamide => Adenosyl cobinamide. ATP + Cobinamide <=> Triphosphate + Adenosyl cobinamide (R07268, EC 2.5.1.17). Catalysed by cob(I)alamin adenosyltransferase: BZ167_13755.

Other genes on the map:
BZ167_01970: heme

This pathway is Porphyrin metabolism - Bacillus sp. 275.
KEGG pathway bazs00860
Class: Metabolism > Metabolism of cofactors and vitamins

Modules complete in this genome:
Siroheme biosynthesis, glutamyl-tRNA => siroheme (M00846)
Heme biosynthesis, bacteria, glutamyl-tRNA => coproporphyrin III => heme (M00926)
